Sulfur cycle - Francisella tularensis subsp. tularensis TI0902
KEGG pathway ftt01320
Organism: Francisella tularensis subsp. tularensis TI0902 (Prokaryotes > Bacteria > other Gammaproteobacteria > Francisella)
The steps and any description are KEGG's general ones. This genome's genes are matched to them by orthology.
Class: Pathway map

Sulfur is one of the six most common chemical elements CHNOPS that constitute living organisms. This map shows a biogeochemical cycle of sulfur compounds and how different microorganisms are responsible for chemical transformations under different environments including atmospheric, hydrospheric and lithospheric environments. Details of chemical reactions and responsible enzymes are shown in map00920 for Sulfur metabolism. Here chemical transformations are represented by KEGG modules, including sulfur reduction from elemental sulfur to hydrogen sulfide by sulfur-reducing bacteria and archaea, sulfide oxidation from hydrogen sulfide to elemental sulfur by sulfur-oxidizing phototrophs, sulfur oxidataion from thiosulfate to sulfate by sulfur-oxidizing chemotrophs, dissimilatory sulfate reduction by sulfate-reducing bacteria and archaea, and assimilatory sulfate reduction by both prokaryotes and eukaryotes excluding animals.

Reactions:
- Sulfate => Adenylyl sulfate. ATP + Sulfate <=> Diphosphate + Adenylyl sulfate (R00529, EC 2.7.7.4). Catalysed by sulfate adenylyltransferase subunit 1: cysN (FTV_1006).
